Aromatic Compound degradation in an organism or community that the file does not name
Subsystem of NT5040 (franciscozorrilla/melanie_screen_GEMs), a genome-scale metabolic model of an organism or community that the file does not name. It holds 12 reactions.
The model file names no subsystems; reactions are grouped by the subsystem or pathway that their identifiers have in BiGG, VMH, KEGG or MetaCyc, so a group may be only a fragment of its pathway.

reaction | equation | compartment | EC | gene rule | PMID
4-hydroxybenzoate--coenzyme A ligase | 4-Hydroxybenzoate + ATP + CoA -> AMP + Diphosphate + 4 hydroxybenoyl CoA | cytosol | 6.2.1.27 | - | -
4-hydroxybenzoylCoA reducatse | 6 H+ + 4 hydroxybenoyl CoA + Ferredoxin (reduced form 4:2) -> H2O + Benzoyl-CoA + Ferredoxin (oxidized form 4:2) | cytosol | - | - | -
Benzoylsuccinyl-CoA thiolase | CoA + 4 H+ + O-Succinylbenzoyl-CoA <-> Succinyl-CoA + Benzoyl-CoA | cytosol | - | - | -
Succinyl:benzoate CoA transferase | 4 H+ + Succinyl-CoA + Benzoate <-> Succinate + Benzoyl-CoA | cytosol | - | - | -
Benzylsuccinate CoA-transferase | Succinyl-CoA + Benzylsuccinate <-> Succinate + Benzylsuccinyl-CoA | cytosol | 2.8.3.15 | - | -
Benzaldehyde dehydrogenase | H2O + NAD+ + Benzaldehyde -> 2 H+ + NADH + Benzoate | cytosol | 1.2.1.29 | - | -
Benzoate CoA ligase | ATP + CoA + 4 H+ + Benzoate -> AMP + Diphosphate + Benzoyl-CoA | cytosol | 6.2.1.25 | - | -
Benzylsuccinyl-CoA dehydrogenase | FADH2 + E-Phenylitaconyl-CoA -> FAD + Benzylsuccinyl-CoA | cytosol | - | - | -
Benzylsuccinate synthase | Fumarate + Toluene <-> Benzylsuccinate | cytosol | 4.1.99.11 | - | -
P-cresol methylhydroxylase / 4-hydroxybenzyl alcohol dehydrogenase(membrane bound, enzyme) | Menaquinone 8 [cytosol] + 4-Hydroxy-benzyl alcohol [periplasm] -> Menaquinol 8 [cytosol] + 4-Hydroxybenzaldehyde [periplasm] | several | - | - | -
Phenylitaconyl-CoA hydratase | H2O + E-Phenylitaconyl-CoA <-> (Hydroxymethylphenyl)succinyl-CoA | cytosol | 4.2.1.- | - | -
2-[hydroxy(phenyl)methyl]-succinyl-CoA dehydrogenase | NAD+ + (Hydroxymethylphenyl)succinyl-CoA <-> H+ + NADH + O-Succinylbenzoyl-CoA | cytosol | - | - | -